One subsystem of ProkkaHalomonasModel (EnuhBlaise/Halomonas-elongata-Genome-Scale-Model), a genome-scale metabolic model of an organism or community that the file does not name: 4 reactions and 4 genes.
The model file names no subsystems; reactions are grouped by the subsystem or pathway that their identifiers have in BiGG, VMH, KEGG or MetaCyc, so a group may be only a fragment of its pathway.

1. R R  butanediol dehydrogenase, EC 1.1.1.4
   NAD+ + R R 2 3 Butanediol ⇌ H+ + NADH + R Acetoin  (cytosol)
   Genes: JKPJFFLP_02552 or JKPJFFLP_04664

2. Acetoin dehydrogenase, EC 1.1.1.303
   NAD+ + R Acetoin → H+ + NADH + Diacetyl  (cytosol)
   Genes: JKPJFFLP_03523

3. Acetoin dehydrogenase
   NADP+ + R Acetoin → H+ + NADPH + Diacetyl  (cytosol)
   Genes: JKPJFFLP_03523

4. HCO3 equilibration reaction, EC 4.2.1.1
   CO2 + H2O ⇌ H+ + Bicarbonate  (cytosol)
   Genes: JKPJFFLP_03823 (can also be spontaneous)

Subsystem: Butanoate metabolism